A KEGG organism pathway
Organism: Aurantimicrobium sp. INA4 (Prokaryotes > Bacteria > Actinomycetota > Aurantimicrobium)
Genes are placed on KEGG's reference pathway by orthology. The organism may not use every step.
Only part of this genome's gene assignments is listed here.

## Reactions
  3-Oxopropanoate => Acetyl-CoA. 3-Oxopropanoate + CoA + NAD+ <=> Acetyl-CoA + CO2 + NADH + H+ (R00705, EC 1.2.1.18, 1.2.1.27). Catalysed by malonate-semialdehyde dehydrogenase (acetylating) / methylmalonate-semialdehyde dehydrogenase: AINA4_04210.
  3-Oxopropanoate => Acetyl-CoA. 3-Oxopropanoate + CoA + NADP+ <=> Acetyl-CoA + CO2 + NADPH + H+ (R00706, EC 1.2.1.18). Catalysed by malonate-semialdehyde dehydrogenase (acetylating) / methylmalonate-semialdehyde dehydrogenase: AINA4_04210.
  Glycerone phosphate => D-Glyceraldehyde 3-phosphate. D-Glyceraldehyde 3-phosphate <=> Glycerone phosphate (R01015, EC 5.3.1.1). Catalysed by triosephosphate isomerase (TIM): tpiA (AINA4_09370).

The pathway described above: Inositol phosphate metabolism - Aurantimicrobium sp. INA4
KEGG pathway aut00562
Class: Metabolism > Carbohydrate metabolism
